Synthesis and degradation of ketone bodies in Bdellovibrio exovorus JSS
Subsystem of Path2Models BMID000000142753, a genome-scale metabolic model of Bdellovibrio exovorus JSS. It holds 3 reactions and 5 genes.
The model assigns no subsystems; reactions are grouped by the KEGG pathway of their KEGG reaction, so a group may be only a fragment of its pathway. Arrows are two-way because the pipeline did not curate directions.

1. succinyl-CoA:acetoacetate CoA-transferase (MNXR3946_i), EC 2.8.3.5
   acetoacetate + succinyl-CoA(5-) <=> acetoacetyl-CoA(4-) + succinate(2-)  (intracellular)
   Genes: A11Q_1272 or A11Q_1273

2. Acetyl-CoA:acetyl-CoA C-acetyltransferase (MNXR341_i), EC 2.3.1.16, 2.3.1.9
   CoA + acetoacetyl-CoA(4-) <=> 2 acetyl-CoA(4-)  (intracellular)
   Genes: A11Q_1274 or A11Q_2327

3. (S)-3-hydroxy-3-methylglutaryl-CoA acetoacetate-lyase (acetyl-CoA-forming) (MNXR2984_i), EC 4.1.3.4
   acetoacetate + acetyl-CoA(4-) <=> (3S)-3-hydroxy-3-methylglutaryl-CoA(5-)  (intracellular)
   Genes: A11Q_2270